Alanine and Aspartate Metabolism in Saccharomyces cerevisiae S288C
Subsystem of Results_151006_Anaerobic_0.25_iMM904_NADcorrected_1127_FTHFLm (tlawrence3/Tasmanian-Devil), a genome-scale metabolic model of Saccharomyces cerevisiae S288C. It holds 4 reactions and 6 genes.
The model file names no subsystems; reactions are grouped by the subsystem or pathway that their identifiers have in BiGG, VMH, KEGG or MetaCyc, so a group may be only a fragment of its pathway.

- L_Aspartate + ATP + L_Citrulline <=> AMP + N omega L Arginino succinate + H + Diphosphate in the cytosol. R_ARGSSr, encoded by ARG1.
- 4 Phospho L aspartate + H + Nicotinamide adenine dinucleotide phosphate reduced => L Aspartate 4 semialdehyde + NADP+ + Phosphate in the cytosol. R_ASADi, encoded by HOM2.
- L_Aspartate + ATP + L_Glutamine + H2O => AMP + L_Asparagine + L_Glutamate + H + Diphosphate in the cytosol. Asparagine synthase (glutamine-hydrolysing) (EC 6.3.5.4), encoded by YML096W or ASN2 or ASN1.
- 2_Oxoglutarate + L_Aspartate <=> L_Glutamate + Oxaloacetate in the cytosol. Aspartate transaminase (EC 2.6.1.1), encoded by AAT2.